Path2Models BMID000000140580: Glycine, serine and threonine metabolism
Organism: Bacillus cereus (strain G9842)
33 reactions and 86 genes.
The model assigns no subsystems; reactions are grouped by the KEGG pathway of their KEGG reaction, so a group may be only a fragment of its pathway. Arrows are two-way because the pipeline did not curate directions.

1. ATP:L-aspartate 4-phosphotransferase, EC 2.7.2.4
   ATP + L-aspartate(1-) <=> 4-phosphonato-L-aspartic acid(2-) + ADP  (intracellular)
   Genes: BCG9842_B1401 or BCG9842_B3521 or MetaCyc_GI5L_1758_MONOMER or MetaCyc_GI5L_3865_MONOMER

2. L-Aspartate-4-semialdehyde:NADP+ oxidoreductase (phosphorylating), EC 1.2.1.11
   H(+) + 4-phosphonato-L-aspartic acid(2-) + NADPH <=> L-aspartate 4-semialdehyde + NADP(+) + phosphate  (intracellular)
   Genes: BCG9842_B1400 or BCG9842_B2939 or MetaCyc_GI5L_2337_MONOMER or MetaCyc_GI5L_3866_MONOMER

3. L-Homoserine:NAD+ oxidoreductase, EC 1.1.1.3
   H(+) + NADH(2-) + L-aspartate 4-semialdehyde <=> L-homoserine zwitterion + NAD(+)  (intracellular)
   Genes: BCG9842_B2743 or BCG9842_B3357 or BCG9842_B5424

4. ATP:L-homoserine O-phosphotransferase, EC 2.7.1.39
   H(+) + O-phosphonato-L-homoserine(2-) + ADP <=> ATP + L-homoserine zwitterion  (intracellular)
   Genes: BCG9842_B3355 or MetaCyc_GI5L_1922_MONOMER

5. L-homoserine:NADP+ oxidoreductase, EC 1.1.1.3
   H(+) + L-aspartate 4-semialdehyde + NADPH <=> L-homoserine zwitterion + NADP(+)  (intracellular)
   Genes: BCG9842_B2743 or BCG9842_B3357 or BCG9842_B5424 or MetaCyc_GI5L_2533_MONOMER or MetaCyc_GI5L_1920_MONOMER or MetaCyc_GI5L_5529_MONOMER

6. D-Glycerate:NADP+ 2-oxidoreductase, EC 1.1.1.79, 1.1.1.81, 1.1.1.92
   H(+) + 3-hydroxypyruvate + NADPH <=> D-glycerate + NADP(+)  (intracellular)
   Genes: MetaCyc_GI5L_5049_MONOMER

7. ATP:(R)-glycerate 3-phosphotransferase, EC 2.7.1.31
   H(+) + 3-phospho-D-glycerate + ADP <=> D-glycerate + ATP  (intracellular)
   Genes: BCG9842_B5139 or MetaCyc_GI5L_175_MONOMER

8. ATP:(R)-glycerate 2-phosphotransferase, EC 2.7.1.165, 2.7.1.31
   H(+) + 2-phospho-D-glycerate + ADP <=> D-glycerate + ATP  (intracellular)
   Genes: MetaCyc_GI5L_175_MONOMER

9. 3-Phospho-D-glycerate:NAD+ 2-oxidoreductase, EC 1.1.1.95
   H(+) + NADH(2-) + 3-phospho-hydroxypyruvate <=> 3-phospho-D-glycerate + NAD(+)  (intracellular)
   Genes: BCG9842_B1989 or MetaCyc_GI5L_3282_MONOMER

10. 2-Phospho-D-glycerate 2,3-phosphomutase, EC 5.4.2.1, 5.4.2.4
   3-phospho-D-glycerate <=> 2-phospho-D-glycerate  (intracellular)
   Genes: BCG9842_B0126 or BCG9842_B1453 or BCG9842_B1765 or BCG9842_B2893 or BCG9842_B3241 or BCG9842_B3275 or BCG9842_B3581 or BCG9842_B5702 or MetaCyc_GI5L_1698_MONOMER or MetaCyc_GI5L_2036_MONOMER or MetaCyc_GI5L_3503_MONOMER or MetaCyc_GI5L_3814_MONOMER or MetaCyc_GI5L_4057_MONOMER or MetaCyc_GI5L_4488_MONOMER or MetaCyc_GI5L_5122_MONOMER or MetaCyc_GI5L_2383_MONOMER or MetaCyc_GI5L_5253_MONOMER

11. dihydrolipoylprotein:NAD+ oxidoreductase, EC 1.8.1.4
   H(+) + NADH(2-) + lipoylprotein <=> dihydrolipoylprotein + NAD(+)  (intracellular)
   Genes: BCG9842_B0961 or BCG9842_B1168 or BCG9842_B2511

12. S-aminomethyldihydrolipoylprotein:(6S)-tetrahydrofolate aminomethyltransferase (ammonia-forming), EC 2.1.2.10
   NH4(+) + dihydrolipoylprotein + (6R)-5,10-methylenetetrahydrofolate <=> (6S)-5,6,7,8-tetrahydrofolate + S(8)-aminomethyldihydrolipoylprotein  (intracellular)
   Genes: BCG9842_B0901 or BCG9842_B5513

13. glycine:lipoylprotein oxidoreductase (decarboxylating and acceptor-aminomethylating), EC 1.4.4.2
   CO(2) + S(8)-aminomethyldihydrolipoylprotein <=> glycine + lipoylprotein  (intracellular)
   Genes: BCG9842_B0902 or BCG9842_B0903

14. sarcosine:oxygen oxidoreductase (demethylating), EC 1.5.3.1
   H2O + sarcosine + dioxygen <=> hydrogen peroxide + glycine + formaldehyde  (intracellular)
   Genes: BCG9842_B2442 or BCG9842_B2443 or BCG9842_B2446 or MetaCyc_GI5L_2830_MONOMER or MetaCyc_GI5L_2831_MONOMER

15. sarcosine:electron-transfer flavoprotein oxidoreductase (demethylating), EC 1.5.8.3
   H2O + Electron-transferring flavoprotein + sarcosine <=> a reduced electron-transfer flavoprotein + glycine + formaldehyde  (intracellular)
   Genes: BCG9842_B2442 or BCG9842_B2443 or BCG9842_B2446

16. 5,10-Methylenetetrahydrofolate:glycine hydroxymethyltransferase, EC 2.1.2.1
   (6R)-5,10-methylenetetrahydrofolate + H2O + glycine <=> L-serine + (6S)-5,6,7,8-tetrahydrofolate  (intracellular)
   Genes: BCG9842_B5513 or BCG9842_B0901 or MetaCyc_GI5L_5440_MONOMER

17. L-serine ammonia-lyase, EC 4.2.1.13, 4.3.1.15, 4.3.1.17, 4.3.1.19
   NH4(+) + pyruvate <=> L-serine  (intracellular)
   Genes: BCG9842_B0988 or BCG9842_B0989 or BCG9842_B2906 or BCG9842_B3487 or MetaCyc_GI5L_4267_MONOMER or MetaCyc_GI5L_4268_MONOMER

18. CDP-diacylglycerol:L-serine 3-phosphatidyltransferase, EC 2.7.8.8
   H(+) + CMP + 3-sn-phosphatidyl-L-serine <=> a CDP-diacylglycerol + L-serine  (intracellular)
   Genes: BCG9842_B3875 or BCG9842_B4302 or MetaCyc_GI5L_1411_MONOMER or MetaCyc_GI5L_985_MONOMER

19. L-serine hydro-lyase [adding 1-C-(indol-3-yl)glycerol 3-phosphate; L-tryptophan and glyceraldehyde-3-phosphate-forming], EC 4.2.1.20
   H2O + D-glyceraldehyde 3-phosphate + L-tryptophan zwitterion <=> L-serine + (1S,2R)-1-C-(indol-3-yl)glycerol 3-phosphate(2-)  (intracellular)
   Genes: BCG9842_B4047 or BCG9842_B4048 or MetaCyc_GI5L_1240_MONOMER or MetaCyc_GI5L_1241_MONOMER

20. L-Serine:glyoxylate aminotransferase, EC 2.6.1.45
   L-serine + glyoxylate <=> glycine + 3-hydroxypyruvate  (intracellular)
   Genes: BCG9842_B5513

21. Acetyl-CoA:glycine C-acetyltransferase, EC 2.3.1.29, 2.3.1.37
   H(+) + CoA + L-2-amino-3-oxobutanoate <=> acetyl-CoA(4-) + glycine  (intracellular)
   Genes: BCG9842_B4680 or MetaCyc_GI5L_616_MONOMER

22. glycine:oxygen oxidoreductase (deaminating), EC 1.4.3.19, 1.4.3.3
   H2O + glycine + dioxygen <=> NH4(+) + hydrogen peroxide + glyoxylate  (intracellular)
   Genes: MetaCyc_GI5L_2827_MONOMER or MetaCyc_GI5L_748_MONOMER

23. L-threonine ammonia-lyase (2-oxobutanoate-forming), EC 4.3.1.19
   NH4(+) + 2-oxobutanoate <=> L-threonine zwitterion  (intracellular)
   Genes: BCG9842_B2906 or BCG9842_B3487 or MetaCyc_GI5L_1791_MONOMER or MetaCyc_GI5L_2370_MONOMER

24. O-phospho-L-homoserine phosphate-lyase (adding water;L-threonine-forming), EC 4.2.3.1, 4.2.99.2
   O-phosphonato-L-homoserine(2-) + H2O <=> L-threonine zwitterion + phosphate  (intracellular)
   Genes: BCG9842_B3356 or MetaCyc_GI5L_1921_MONOMER

25. L-threonine:NAD+ oxidoreductase, EC 1.1.1.103
   2 H(+) + NADH(2-) + L-2-amino-3-oxobutanoate <=> L-threonine zwitterion + NAD(+)  (intracellular)
   Genes: MetaCyc_GI5L_617_MONOMER

26. D-serine ammonia-lyase, EC 4.3.1.18
   NH4(+) + pyruvate <=> D-serine zwitterion  (intracellular)
   Genes: BCG9842_B3545 or MetaCyc_GI5L_2441_MONOMER or MetaCyc_GI5L_1734_MONOMER

27. serine racemase, EC 5.1.1.10, 5.1.1.18
   L-serine <=> D-serine zwitterion  (intracellular)

28. aminoacetone:oxygen oxidoreductase(deaminating), EC 1.4.3.21, 1.4.3.4
   NH4(+) + hydrogen peroxide + methylglyoxal <=> ammonioacetone + H2O + dioxygen  (intracellular)
   Genes: BCG9842_B3289 or BCG9842_B3414

29. L-cystathionine cysteine-lyase (deaminating; 2-oxobutanoate-forming), EC 4.4.1.1
   H2O + L-cystathionine dizwitterion <=> NH4(+) + 2-oxobutanoate + L-cysteine zwitterion  (intracellular)
   Genes: MetaCyc_GI5L_4508_MONOMER

30. O-phospho-L-serine phosphohydrolase, EC 3.1.3.2, 3.1.3.26, 3.1.3.3, 3.1.3.8
   H2O + O-phospho-L-serine <=> L-serine + phosphate  (intracellular)

31. L-serine hydro-lyase (adding homocysteine; L-cystathionine-forming), EC 4.2.1.22
   H2O + L-cystathionine dizwitterion <=> homocysteine zwitterion + L-serine  (intracellular)
   Genes: MetaCyc_GI5L_2975_MONOMER

32. Trimethylaminoacetate:L-homosysteine S-methyltransferase, EC 2.1.1.5
   homocysteine zwitterion + betaine <=> N,N-dimethylglycine zwitterion + L-methionine zwitterion  (intracellular)
   Genes: BCG9842_B0867 or BCG9842_B0868 or BCG9842_B1131

33. 3-Phosphoserine:2-oxoglutarate aminotransferase, EC 2.6.1.52
   2-oxoglutarate + O-phospho-L-serine <=> 3-phospho-hydroxypyruvate + L-glutamate  (intracellular)
   Genes: BCG9842_B1988 or MetaCyc_GI5L_3283_MONOMER